A KEGG organism pathway
Organism: Pantoea sp. SO10 (Prokaryotes > Bacteria > Enterobacteria > Pantoea)
The steps and any description are KEGG's general ones. This genome's genes are matched to them by orthology.

[Reaction sequence 1]
Step 1: Nitrate <=> Nitrite. Nitrite + Acceptor + H2O <=> Nitrate + Reduced acceptor (R00798, EC 1.7.99.-). Catalysed by assimilatory nitrate reductase catalytic subunit: FCN45_11200; nitrate reductase (cytochrome): napA (FCN45_13930); nitrate reductase (cytochrome), electron transfer subunit: napB (FCN45_13925).
Step 2: Nitrite => Ammonia. Ammonia + 3 NAD+ + 2 H2O <=> Nitrite + 3 NADH + 3 H+ (R00787, EC 1.7.1.15, 1.7.1.4). Catalysed by nitrite reductase [NAD(P)H]: nirD (FCN45_11205); nitrite reductase (NADH) large subunit: FCN45_17880; nitrite reductase (NADH) small subunit: nirD (FCN45_17885). Alternatively: Ammonia + 3 NADP+ + 2 H2O <=> Nitrite + 3 NADPH + 3 H+ (R00789, EC 1.7.1.4). Catalysed by nitrite reductase [NAD(P)H]: nirD.

[Further reactions]
  Nitrate => Nitrite. 2 Ferrocytochrome + Nitrate <=> 2 Ferricytochrome + Nitrite + H2O (R03071, EC 1.9.6.1). Catalysed by nitrate reductase (cytochrome): napA.
  Ammonia => L-Glutamine. ATP + L-Glutamate + Ammonia <=> ADP + Orthophosphate + L-Glutamine (R00253, EC 6.3.1.2). Catalysed by glutamine synthetase: FCN45_19295.
  L-Glutamate <=> Ammonia. L-Glutamate + NAD+ + H2O <=> 2-Oxoglutarate + Ammonia + NADH + H+ (R00243, EC 1.4.1.3). Catalysed by glutamate dehydrogenase (NAD(P)+): FCN45_21620.
  L-Glutamate <=> Ammonia. L-Glutamate + NADP+ + H2O <=> 2-Oxoglutarate + Ammonia + NADPH + H+ (R00248, EC 1.4.1.13, 1.4.1.3). Catalysed by glutamate dehydrogenase (NAD(P)+): FCN45_21620; glutamate synthase (NADPH) large chain: FCN45_02255.
  L-Glutamine => L-Glutamate. 2 L-Glutamate + NADP+ <=> L-Glutamine + 2-Oxoglutarate + NADPH + H+ (R00114, EC 1.4.1.13). Catalysed by glutamate synthase (NADPH) large chain: FCN45_02255.
  CO2 => HCO3-. HCO3- + H+ <=> CO2 + H2O (R10092, EC 4.2.1.1). Catalysed by carbonic anhydrase: FCN45_06560; carbonic anhydrase: FCN45_17420.
  2-Nitropropane => Nitrite. Ethylnitronate + Oxygen + Reduced FMN <=> Acetaldehyde + Nitrite + FMN + H2O (R00025, EC 1.13.12.16). Catalysed by nitronate monooxygenase: FCN45_08175.

[Other genes on the map]
  FCN45_11220: ABC transporter substrate-binding protein [K15576]
  ntrB (FCN45_11215): nitrate ABC transporter permease [K15577]
  FCN45_11210: ABC transporter ATP-binding protein [K15578; EC 7.3.2.4]

The pathway described above: Nitrogen metabolism - Pantoea sp. SO10
KEGG pathway pans00910
Class: Metabolism > Energy metabolism

[Modules complete in this genome]
  Assimilatory nitrate reduction, nitrate => ammonia (M00531)
  Dissimilatory nitrate reduction, nitrate => ammonia (M00530)
